# Metabolic pathways - Magnetospirillum gryphiswaldense MSR-1 (part 3 of 7)
KEGG pathway mgry01100
Organism: Magnetospirillum gryphiswaldense MSR-1 (Prokaryotes > Bacteria > Alphaproteobacteria > Magnetospirillum)
Genes are placed on KEGG's reference pathway by orthology. The organism may not use every step.

[Assimilatory sulfate reduction, sulfate => H2S (module M00176, complete in this genome)]
4) Sulfite <=> Hydrogen sulfide. Hydrogen sulfide + 6 Oxidized ferredoxin + 3 H2O <=> Sulfite + 6 Reduced ferredoxin + 6 H+ (R00859, EC 1.8.7.1). Catalysed by sulfite reductase (ferredoxin): sir (MSR1_17450).

[Glycine cleavage system (module M00621, complete in this genome)]
1) Glycine + Lipoylprotein <=> [Protein]-S8-aminomethyldihydrolipoyllysine + CO2 (R03425, EC 1.4.4.2). Catalysed by glycine cleavage system P protein (glycine dehydrogenase) subunit 1: gcvPA (MSR1_34840); glycine cleavage system P protein (glycine dehydrogenase) subunit 2: gcvPB (MSR1_34850).
2) [Protein]-S8-aminomethyldihydrolipoyllysine + Tetrahydrofolate <=> Dihydrolipoylprotein + 5,10-Methylenetetrahydrofolate + Ammonia (R04125, EC 2.1.2.10). Catalysed by glycine cleavage system T protein (aminomethyltransferase): gcvT (MSR1_34820).
3) Dihydrolipoylprotein <=> Lipoylprotein. Dihydrolipoylprotein + NAD+ <=> Lipoylprotein + NADH + H+ (R03815, EC 1.8.1.4). Catalysed by dihydrolipoyl dehydrogenase: lpd, lpd3.
4) From the substrate of step 2: Glycine + Tetrahydrofolate <=> Ammonia + 5,10-Methylenetetrahydrofolate. Glycine + Tetrahydrofolate + NAD+ <=> 5,10-Methylenetetrahydrofolate + Ammonia + CO2 + NADH + H+ (R01221, EC 1.4.1.27). Catalysed by glycine cleavage system P protein (glycine dehydrogenase) subunit 1: gcvPA; glycine cleavage system P protein (glycine dehydrogenase) subunit 2: gcvPB; dihydrolipoyl dehydrogenase: lpd, lpd3; glycine cleavage system T protein (aminomethyltransferase): gcvT; glycine cleavage system H protein: gcvH (MSR1_34830).

[Leucine biosynthesis, 2-oxoisovalerate => 2-oxoisocaproate (module M00432, complete in this genome)]
1) 3-Methyl-2-oxobutanoic acid + Acetyl-CoA <=> alpha-Isopropylmalate. alpha-Isopropylmalate + CoA <=> Acetyl-CoA + 3-Methyl-2-oxobutanoic acid + H2O (R01213, EC 2.3.3.13). Catalysed by 2-isopropylmalate synthase: leuA_1 (MSR1_16250), leuA_2 (MSR1_17760), leuA_4 (MSR1_37910).
2) alpha-Isopropylmalate => (2R,3S)-3-Isopropylmalate. alpha-Isopropylmalate <=> 2-Isopropylmaleate + H2O (R03968, EC 4.2.1.33). Catalysed by 3-isopropylmalate/(R)-2-methylmalate dehydratase large subunit: leuC (MSR1_32640); 3-isopropylmalate/(R)-2-methylmalate dehydratase small subunit: leuD (MSR1_32660). Then: (2R,3S)-3-Isopropylmalate <=> 2-Isopropylmaleate + H2O (R04001, EC 4.2.1.33). Catalysed by 3-isopropylmalate/(R)-2-methylmalate dehydratase large subunit: leuC; 3-isopropylmalate/(R)-2-methylmalate dehydratase small subunit: leuD.
3) (2R,3S)-3-Isopropylmalate <=> 4-Methyl-2-oxopentanoate. (2R,3S)-3-Isopropylmalate + NAD+ <=> (2S)-2-Isopropyl-3-oxosuccinate + NADH + H+ (R04426, EC 1.1.1.85). Catalysed by 3-isopropylmalate dehydrogenase: leuB (MSR1_32670). Then: 4-Methyl-2-oxopentanoate + CO2 <=> (2S)-2-Isopropyl-3-oxosuccinate (R01652). Non-enzymatic.

[Fatty acid biosynthesis, initiation (module M00082, complete in this genome)]
1) Acetyl-CoA <=> Malonyl-CoA. ATP + Acetyl-CoA + HCO3- <=> ADP + Orthophosphate + Malonyl-CoA (R00742, EC 6.4.1.2). Catalysed by acetyl-CoA carboxylase, biotin carboxylase subunit: accC (MSR1_16790); acetyl-CoA carboxylase carboxyl transferase subunit alpha: accA (MSR1_33170); acetyl-CoA carboxylase carboxyl transferase subunit beta: accD (MSR1_05690); acetyl-CoA carboxylase biotin carboxyl carrier protein: accB (MSR1_16780).
2) Malonyl-CoA <=> Malonyl-[acyl-carrier protein]. Malonyl-CoA + Acyl-carrier protein <=> CoA + Malonyl-[acyl-carrier protein] (R01626, EC 2.3.1.39). Catalysed by [acyl-carrier-protein] S-malonyltransferase: fabD (MSR1_07610).
3) From the substrate of step 1: Acetyl-CoA <=> Acetyl-[acyl-carrier protein]. Reaction R01624. No gene is listed for this step.
4) Acetyl-[acyl-carrier protein] + Malonyl-[acyl-carrier protein] <=> Acetoacetyl-[acp]. Reaction R04355 (fabF_2, fabF_1, fabF_3), as in step 1 of module M00083.
  Alternative to steps 3-4: Acetyl-CoA + Malonyl-[acyl-carrier protein] <=> Acetoacetyl-[acp]. Acetyl-CoA + Malonyl-[acyl-carrier protein] <=> Acetoacetyl-[acp] + CoA + CO2 (R10707, EC 2.3.1.180). Catalysed by 3-oxoacyl-[acyl-carrier-protein] synthase III: fabH (MSR1_11010).

[Glycogen biosynthesis, glucose-1P => glycogen/starch (module M00854, complete in this genome)]
1) D-Glucose 1-phosphate <=> UDP-glucose. UTP + D-Glucose 1-phosphate <=> Diphosphate + UDP-glucose (R00289, EC 2.7.7.9). Catalysed by UTP--glucose-1-phosphate uridylyltransferase: gtaB_1 (MSR1_23300), gtaB_2 (MSR1_26870).
2) UDP-glucose <=> Amylose. Reaction R00292. No gene is listed for this step.
3) From the substrate of step 1: D-Glucose 1-phosphate <=> ADP-glucose. ATP + D-Glucose 1-phosphate <=> Diphosphate + ADP-glucose (R00948, EC 2.7.7.27). Catalysed by glucose-1-phosphate adenylyltransferase: glgC (MSR1_14100).
4) ADP-glucose <=> Amylose. ADP-glucose + Amylose <=> ADP + Amylose (R02421, EC 2.4.1.21). Catalysed by starch synthase: glgA (MSR1_14090).
5) Amylose <=> Starch (R02110, EC 2.4.1.18). Catalysed by 1,4-alpha-glucan branching enzyme: glgB (MSR1_16950).

[Lipoic acid biosynthesis, plants and bacteria, octanoyl-ACP => dihydrolipoyl-E2/H (module M00881, complete in this genome)]
1) Octanoyl-[acp] <=> [Lipoyl-carrier protein E2]-N6-octanoyl-L-lysine. Octanoyl-[acp] + Lipoyl-carrier protein E2 <=> [Lipoyl-carrier protein E2]-N6-octanoyl-L-lysine + Acyl-carrier protein (R12427, EC 2.3.1.181). Catalysed by lipoyl(octanoyl) transferase: lipB (MSR1_35120).
2) [Lipoyl-carrier protein E2]-N6-octanoyl-L-lysine <=> Enzyme N6-(dihydrolipoyl)lysine. [Lipoyl-carrier protein E2]-N6-octanoyl-L-lysine + [Fe-S] cluster scaffold protein carrying a [4Fe-4S]2+ cluster + 2 S-Adenosyl-L-methionine + 2 Reduced [2Fe-2S] ferredoxin + 8 H+ <=> Enzyme N6-(dihydrolipoyl)lysine + [Fe-S] cluster scaffold protein + 2 Hydrogen sulfide + 4 Fe2+ + 2 L-Methionine + 2 5'-Deoxyadenosine + 2 Oxidized [2Fe-2S] ferredoxin (R12423, EC 2.8.1.8). Catalysed by lipoyl synthase: lipA (MSR1_12870).
3) From the substrate of step 1: Octanoyl-[acp] <=> [Glycine cleavage system H]-N6-octanoyl-L-lysine. Octanoyl-[acp] + Glycine cleavage system H <=> [Glycine cleavage system H]-N6-octanoyl-L-lysine + Acyl-carrier protein (R12428, EC 2.3.1.181). Catalysed by lipoyl(octanoyl) transferase: lipB.
4) [Glycine cleavage system H]-N6-octanoyl-L-lysine <=> Dihydrolipoylprotein. [Glycine cleavage system H]-N6-octanoyl-L-lysine + [Fe-S] cluster scaffold protein carrying a [4Fe-4S]2+ cluster + 2 S-Adenosyl-L-methionine + 2 Reduced [2Fe-2S] ferredoxin + 8 H+ <=> Dihydrolipoylprotein + [Fe-S] cluster scaffold protein + 2 Hydrogen sulfide + 4 Fe2+ + 2 L-Methionine + 2 5'-Deoxyadenosine + 2 Oxidized [2Fe-2S] ferredoxin (R12424, EC 2.8.1.8). Catalysed by lipoyl synthase: lipA.

[Serine biosynthesis, glycerate-3P => serine (module M00020, complete in this genome)]
1) 3-Phospho-D-glycerate <=> 3-Phosphonooxypyruvate. 3-Phospho-D-glycerate + NAD+ <=> 3-Phosphonooxypyruvate + NADH + H+ (R01513, EC 1.1.1.95). Catalysed by D-3-phosphoglycerate dehydrogenase / 2-oxoglutarate reductase: serA (MSR1_06200).
2) 3-Phosphonooxypyruvate <=> O-Phospho-L-serine. O-Phospho-L-serine + 2-Oxoglutarate <=> 3-Phosphonooxypyruvate + L-Glutamate (R04173, EC 2.6.1.52). Catalysed by phosphoserine aminotransferase: serC (MSR1_06190).
3) O-Phospho-L-serine <=> L-Serine. O-Phospho-L-serine + H2O <=> L-Serine + Orthophosphate (R00582, EC 3.1.3.3). Catalysed by phosphoserine phosphatase: serB (MSR1_17690).

[Proline biosynthesis, glutamate => proline (module M00015, complete in this genome)]
1) L-Glutamate <=> L-Glutamyl 5-phosphate. ATP + L-Glutamate <=> ADP + L-Glutamyl 5-phosphate (R00239, EC 2.7.2.11). Catalysed by glutamate 5-kinase: proB (MSR1_05510).
2) L-Glutamyl 5-phosphate <=> L-Glutamate 5-semialdehyde. L-Glutamate 5-semialdehyde + Orthophosphate + NADP+ <=> L-Glutamyl 5-phosphate + NADPH + H+ (R03313, EC 1.2.1.41). Catalysed by glutamate-5-semialdehyde dehydrogenase: proA (MSR1_05520).
3) L-Glutamate 5-semialdehyde <=> (S)-1-Pyrroline-5-carboxylate. L-Glutamate 5-semialdehyde <=> (S)-1-Pyrroline-5-carboxylate + H2O (R03314). Non-enzymatic.
4) (S)-1-Pyrroline-5-carboxylate <=> L-Proline. L-Proline + NADP+ <=> (S)-1-Pyrroline-5-carboxylate + NADPH + H+ (R01251, EC 1.5.1.2). Catalysed by pyrroline-5-carboxylate reductase: proC_1 (MSR1_35420).

[Propanoyl-CoA metabolism, propanoyl-CoA => succinyl-CoA (module M00741, complete in this genome)]
1) Propanoyl-CoA <=> (S)-Methylmalonyl-CoA. ATP + Propanoyl-CoA + HCO3- <=> ADP + Orthophosphate + (S)-Methylmalonyl-CoA (R01859, EC 6.4.1.3). Catalysed by propionyl-CoA carboxylase alpha subunit: accA1_3 (MSR1_28800); propionyl-CoA carboxylase beta subunit: accD5 (MSR1_28810).
2) (S)-Methylmalonyl-CoA <=> (R)-Methylmalonyl-CoA. (R)-Methylmalonyl-CoA <=> (S)-Methylmalonyl-CoA (R02765, EC 5.1.99.1). Catalysed by methylmalonyl-CoA/ethylmalonyl-CoA epimerase: MSR1_11610.
3) (R)-Methylmalonyl-CoA <=> Succinyl-CoA (R00833, EC 5.4.99.2). Catalysed by methylmalonyl-CoA mutase: scpA_2 (MSR1_29810).

[Assimilatory nitrate reduction, nitrate => ammonia (module M00531, complete in this genome)]
1) Nitrate <=> Nitrite. Reaction R00798 (nasA, napA, napB), as in step 1 of module M00529.
2) Nitrite <=> Ammonia. Ammonia + 3 NAD+ + 2 H2O <=> Nitrite + 3 NADH + 3 H+ (R00787, EC 1.7.1.4). Catalysed by nitrite reductase [NAD(P)H] small subunit: nasE (MSR1_20190); nitrite reductase [NAD(P)H] large subunit: nasD (MSR1_20180). Alternatively: Ammonia + 3 NADP+ + 2 H2O <=> Nitrite + 3 NADPH + 3 H+ (R00789, EC 1.7.1.4). Catalysed by nitrite reductase [NAD(P)H] small subunit: nasE; nitrite reductase [NAD(P)H] large subunit: nasD.

[Pyruvate oxidation, pyruvate => acetyl-CoA (module M00307, complete in this genome)]
1) Pyruvate + Thiamin diphosphate => 2-(alpha-Hydroxyethyl)thiamine diphosphate. Pyruvate + Thiamin diphosphate <=> 2-(alpha-Hydroxyethyl)thiamine diphosphate + CO2 (R00014, EC 1.2.4.1, 2.2.1.6). Catalysed by pyruvate dehydrogenase E1 component subunit alpha: acoA (MSR1_12930); pyruvate dehydrogenase E1 component subunit beta: bfmBAB (MSR1_12920); acetolactate synthase I/II/III large subunit: ilvI; acetolactate synthase I/III small subunit: ilvH.
2) 2-(alpha-Hydroxyethyl)thiamine diphosphate + Enzyme N6-(lipoyl)lysine <=> [Dihydrolipoyllysine-residue acetyltransferase] S-acetyldihydrolipoyllysine + Thiamin diphosphate (R03270, EC 1.2.4.1). Catalysed by pyruvate dehydrogenase E1 component subunit alpha: acoA; pyruvate dehydrogenase E1 component subunit beta: bfmBAB.
3) [Dihydrolipoyllysine-residue acetyltransferase] S-acetyldihydrolipoyllysine => Acetyl-CoA + Enzyme N6-(dihydrolipoyl)lysine. Acetyl-CoA + Enzyme N6-(dihydrolipoyl)lysine <=> CoA + [Dihydrolipoyllysine-residue acetyltransferase] S-acetyldihydrolipoyllysine (R02569, EC 2.3.1.12). Catalysed by pyruvate dehydrogenase E2 component (dihydrolipoyllysine-residue acetyltransferase): pdhC (MSR1_12910).
  Alternative to steps 1-3: Pyruvate <=> Acetyl-CoA. Pyruvate + CoA + NAD+ <=> Acetyl-CoA + CO2 + NADH + H+ (R00209, EC 1.2.1.104). Catalysed by pyruvate dehydrogenase E1 component subunit alpha: acoA; pyruvate dehydrogenase E1 component subunit beta: bfmBAB; dihydrolipoyl dehydrogenase: lpd, lpd3; pyruvate dehydrogenase E2 component (dihydrolipoyllysine-residue acetyltransferase): pdhC. Alternatively: 2 Reduced ferredoxin + Acetyl-CoA + CO2 + 2 H+ <=> 2 Oxidized ferredoxin + Pyruvate + CoA (R01196, EC 1.2.7.1). Catalysed by pyruvate ferredoxin oxidoreductase alpha subunit: porA (MSR1_11920); pyruvate ferredoxin oxidoreductase beta subunit: porB (MSR1_11930); pyruvate ferredoxin oxidoreductase gamma subunit: porC (MSR1_11910).
4) Enzyme N6-(dihydrolipoyl)lysine <=> Enzyme N6-(lipoyl)lysine. Reaction R07618 (lpd, lpd3), as in step 6 of module M00009.

[Phosphatidylethanolamine (PE) biosynthesis, PA => PS => PE (module M00093, complete in this genome)]
1) Phosphatidate <=> CDP-diacylglycerol. CTP + Phosphatidate <=> Diphosphate + CDP-diacylglycerol (R01799, EC 2.7.7.41). Catalysed by phosphatidate cytidylyltransferase: cdsA (MSR1_10570).
2) CDP-diacylglycerol <=> Phosphatidylserine. CDP-diacylglycerol + L-Serine <=> CMP + Phosphatidylserine (R01800, EC 2.7.8.8). Catalysed by CDP-diacylglycerol---serine O-phosphatidyltransferase: MSR1_22950.
3) Phosphatidylserine <=> Phosphatidylethanolamine. Phosphatidylserine <=> Phosphatidylethanolamine + CO2 (R02055, EC 4.1.1.65). Catalysed by phosphatidylserine decarboxylase: MSR1_17670, MSR1_22960.

[Arginine biosynthesis, ornithine => arginine (module M00844, complete in this genome)]
1) Carbamoyl phosphate + L-Ornithine <=> L-Citrulline. Carbamoyl phosphate + L-Ornithine <=> Orthophosphate + L-Citrulline (R01398, EC 2.1.3.3). Catalysed by ornithine carbamoyltransferase: argF (MSR1_33990).
2) L-Citrulline + L-Aspartate <=> N-(L-Arginino)succinate. ATP + L-Citrulline + L-Aspartate <=> AMP + Diphosphate + N-(L-Arginino)succinate (R01954, EC 6.3.4.5). Catalysed by argininosuccinate synthase: argG (MSR1_32330).
3) N-(L-Arginino)succinate <=> L-Arginine + Fumarate. N-(L-Arginino)succinate <=> Fumarate + L-Arginine (R01086, EC 4.3.2.1). Catalysed by argininosuccinate lyase: argH1 (MSR1_27910).

[GDP-Man biosynthesis, Fru-6P => GDP-Man (module M01000, complete in this genome)]
1) D-Fructose 6-phosphate <=> D-Mannose 6-phosphate. D-Mannose 6-phosphate <=> D-Fructose 6-phosphate (R00772, EC 5.3.1.8). Catalysed by mannose-1-phosphate guanylyltransferase / mannose-6-phosphate isomerase: algA (MSR1_31730).
2) D-Mannose 6-phosphate <=> D-Mannose 1-phosphate (R01818, EC 5.4.2.8). Catalysed by phosphomannomutase: algC (MSR1_26680).
3) D-Mannose 1-phosphate <=> GDP-mannose. GTP + D-Mannose 1-phosphate <=> Diphosphate + GDP-mannose (R00885, EC 2.7.7.13). Catalysed by mannose-1-phosphate guanylyltransferase / mannose-6-phosphate isomerase: algA.

[Cysteine biosynthesis, serine => cysteine (module M00021, complete in this genome)]
1) L-Serine <=> O-Acetyl-L-serine. L-Serine + Acetyl-CoA <=> O-Acetyl-L-serine + CoA (R00586, EC 2.3.1.30). Catalysed by serine O-acetyltransferase: cysE (MSR1_08520), MSR1_23820.
2) O-Acetyl-L-serine + Hydrogen sulfide <=> L-Cysteine. O-Acetyl-L-serine + Hydrogen sulfide <=> L-Cysteine + Acetate (R00897, EC 2.5.1.47). Catalysed by cysteine synthase: cysK (MSR1_06030), cysK1 (MSR1_34690).

[Glutathione biosynthesis, glutamate => glutathione (module M00118, complete in this genome)]
1) L-Glutamate <=> gamma-L-Glutamyl-L-cysteine. ATP + L-Glutamate + L-Cysteine <=> ADP + Orthophosphate + gamma-L-Glutamyl-L-cysteine (R00894, EC 6.3.2.2). Catalysed by glutamate---cysteine ligase: gshA (MSR1_23190).
2) gamma-L-Glutamyl-L-cysteine <=> Glutathione. ATP + gamma-L-Glutamyl-L-cysteine + Glycine <=> ADP + Orthophosphate + Glutathione (R00497, EC 6.3.2.3). Catalysed by glutathione synthase: gshB (MSR1_30140).

[Phosphate acetyltransferase-acetate kinase pathway, acetyl-CoA => acetate (module M00579, complete in this genome)]
1) Acetyl-CoA <=> Acetyl phosphate. Acetyl-CoA + Orthophosphate <=> CoA + Acetyl phosphate (R00230, EC 2.3.1.8). Catalysed by phosphate acetyltransferase: pta (MSR1_12440).
2) Acetyl phosphate <=> Acetate. ATP + Acetate <=> ADP + Acetyl phosphate (R00315, EC 2.7.2.1). Catalysed by acetate kinase: ackA (MSR1_12430).

[CAM (Crassulacean acid metabolism), light (module M00169, complete in this genome)]
1) (S)-Malate <=> Pyruvate + CO2. (S)-Malate + NADP+ <=> Pyruvate + CO2 + NADPH + H+ (R00216, EC 1.1.1.40). Catalysed by malate dehydrogenase (oxaloacetate-decarboxylating)(NADP+): maeB (MSR1_27640), tme (MSR1_29390).
2) Pyruvate <=> Phosphoenolpyruvate. ATP + Pyruvate + Orthophosphate <=> AMP + Phosphoenolpyruvate + Diphosphate (R00206, EC 2.7.9.1). Catalysed by pyruvate, orthophosphate dikinase: ppdK (MSR1_39470).

[UDP-GlcA/GalA biosynthesis, UDP-Glc => UDP-GlcA => UDP-GalA (module M00999, complete in this genome)]
1) UDP-glucose <=> UDP-glucuronate. UDP-glucose + H2O + 2 NAD+ <=> UDP-glucuronate + 2 NADH + 2 H+ (R00286, EC 1.1.1.22). Catalysed by UDPglucose 6-dehydrogenase: tuaD (MSR1_26860), algD (MSR1_39100).
2) UDP-glucuronate <=> UDP-D-galacturonate (R01385, EC 5.1.3.6). Catalysed by UDP-glucuronate 4-epimerase: MSR1_14850.

[Ethylmalonyl pathway (module M00373, partly present)]
1) Acetyl-CoA <=> Acetoacetyl-CoA. 2 Acetyl-CoA <=> CoA + Acetoacetyl-CoA (R00238, EC 2.3.1.9). Catalysed by acetyl-CoA C-acetyltransferase: phbA (MSR1_04790), thlA (MSR1_20050).
2) Acetoacetyl-CoA <=> (R)-3-Hydroxybutanoyl-CoA. (R)-3-Hydroxybutanoyl-CoA + NADP+ <=> Acetoacetyl-CoA + NADPH + H+ (R01977, EC 1.1.1.36). Catalysed by acetoacetyl-CoA reductase: phbB (MSR1_04800).
3) (R)-3-Hydroxybutanoyl-CoA <=> Crotonoyl-CoA. (R)-3-Hydroxybutanoyl-CoA <=> Crotonoyl-CoA + H2O (R03027, EC 4.2.1.55). Catalysed by 3-hydroxybutyryl-CoA dehydratase: phaJ (MSR1_22260).
4) Crotonoyl-CoA <=> (2S)-Ethylmalonyl-CoA. (2S)-Ethylmalonyl-CoA + NADP+ <=> Crotonoyl-CoA + CO2 + NADPH + H+ (R09291, EC 1.3.1.85). Catalysed by crotonyl-CoA carboxylase/reductase: ccrA2 (MSR1_36920).
5) (2S)-Ethylmalonyl-CoA <=> (2R)-Ethylmalonyl-CoA (R09979, EC 5.1.99.1). Catalysed by methylmalonyl-CoA/ethylmalonyl-CoA epimerase: MSR1_11610.
6) (2R)-Ethylmalonyl-CoA <=> (2S)-Methylsuccinyl-CoA (R09292, EC 5.4.99.63). Catalysed by ethylmalonyl-CoA mutase: scpA_3 (MSR1_36930).
7) (2S)-Methylsuccinyl-CoA <=> 2-Methylfumaryl-CoA. (2S)-Methylsuccinyl-CoA + Electron-transferring flavoprotein <=> 2-Methylfumaryl-CoA + Reduced electron-transferring flavoprotein (R09293, EC 1.3.8.12). Catalysed by (2S)-methylsuccinyl-CoA dehydrogenase: mmgC_5 (MSR1_36910).
8) 2-Methylfumaryl-CoA <=> L-erythro-3-Methylmalyl-CoA. L-erythro-3-Methylmalyl-CoA <=> 2-Methylfumaryl-CoA + H2O (R05076, EC 4.2.1.148). Catalysed by 2-methylfumaryl-CoA hydratase: MSR1_22170.
9) L-erythro-3-Methylmalyl-CoA <=> Propanoyl-CoA + Glyoxylate. Propanoyl-CoA + Glyoxylate <=> L-erythro-3-Methylmalyl-CoA (R00934, EC 4.1.3.24). Catalysed by malyl-CoA/(S)-citramalyl-CoA lyase: mcl1 (MSR1_29830).
10) Glyoxylate <=> L-Malyl-CoA. L-Malyl-CoA <=> Acetyl-CoA + Glyoxylate (R00473, EC 4.1.3.24). Catalysed by malyl-CoA/(S)-citramalyl-CoA lyase: mcl1.
11) L-Malyl-CoA <=> (S)-Malate. Reaction R10612. No gene is listed for this step.
12) From the product of step 9: Propanoyl-CoA <=> (S)-Methylmalonyl-CoA. Reaction R01859 (accA1_3, accD5), as in step 1 of module M00741.
13) (S)-Methylmalonyl-CoA <=> (R)-Methylmalonyl-CoA. Reaction R02765 (MSR1_11610), as in step 2 of module M00741.
14) (R)-Methylmalonyl-CoA <=> Succinyl-CoA. Reaction R00833 (scpA_2), as in step 3 of module M00741.

[Cobalamin biosynthesis, anaerobic, uroporphyrinogen III => sirohydrochlorin => cobyrinate a,c-diamide (module M00924, partly present)]
1) Uroporphyrinogen III <=> Precorrin 2. 2 S-Adenosyl-L-methionine + Uroporphyrinogen III <=> 2 S-Adenosyl-L-homocysteine + Precorrin 2 (R03194, EC 2.1.1.107). Catalysed by uroporphyrin-III C-methyltransferase: cysG_1 (MSR1_08420), cysG_2 (MSR1_26710), cobA (MSR1_29540).
2) Precorrin 2 <=> Sirohydrochlorin. Reaction R03947. No gene is listed for this step.
3) Sirohydrochlorin <=> Cobalt-sirohydrochlorin. Sirohydrochlorin + Cobalt ion <=> Cobalt-sirohydrochlorin + 2 H+ (R05807, EC 4.99.1.3). Catalysed by sirohydrochlorin cobaltochelatase: MSR1_26700, cbiX (MSR1_29600).
4) Cobalt-sirohydrochlorin <=> Cobalt-factor III. Cobalt-sirohydrochlorin + S-Adenosyl-L-methionine <=> Cobalt-factor III + S-Adenosyl-L-homocysteine (R05808, EC 2.1.1.151). Catalysed by precorrin-2/cobalt-factor-2 C20-methyltransferase: cobI (MSR1_29570).
5) Cobalt-factor III <=> Cobalt-precorrin 4. S-Adenosyl-L-methionine + Cobalt-factor III + Reduced acceptor <=> S-Adenosyl-L-homocysteine + Cobalt-precorrin 4 + Acceptor (R11580, EC 2.1.1.272). Catalysed by cobalt-precorrin 5A hydrolase / cobalt-factor III methyltransferase / precorrin-3B C17-methyltransferase: cobJ (MSR1_29560).
6) Cobalt-precorrin 4 <=> Cobalt-precorrin 5A. Cobalt-precorrin 4 + S-Adenosyl-L-methionine <=> Cobalt-precorrin 5A + S-Adenosyl-L-homocysteine (R05810, EC 2.1.1.271). Catalysed by precorrin-4/cobalt-precorrin-4 C11-methyltransferase: cobM (MSR1_29550).
7) Cobalt-precorrin 5A <=> Cobalt-precorrin 5B. Cobalt-precorrin 5A + H2O <=> Cobalt-precorrin 5B + Acetaldehyde (R07772, EC 3.7.1.12). Catalysed by cobalt-precorrin 5A hydrolase / cobalt-factor III methyltransferase / precorrin-3B C17-methyltransferase: cobJ.
8) Cobalt-precorrin 5B <=> Cobalt-precorrin 6. Cobalt-precorrin 5B + S-Adenosyl-L-methionine <=> Cobalt-precorrin 6 + S-Adenosyl-L-homocysteine (R07773, EC 2.1.1.195). Catalysed by cobalt-precorrin-5B (C1)-methyltransferase: MSR1_35570.
9) Cobalt-precorrin 6 <=> Cobalt-dihydro-precorrin 6. Cobalt-precorrin 6 + NADH + H+ <=> Cobalt-dihydro-precorrin 6 + NAD+ (R05812, EC 1.3.1.106). Catalysed by precorrin-6A/cobalt-precorrin-6A reductase: cobK (MSR1_35580).
10) Cobalt-dihydro-precorrin 6 <=> Cobalt-precorrin 7. Cobalt-dihydro-precorrin 6 + S-Adenosyl-L-methionine <=> Cobalt-precorrin 7 + S-Adenosyl-L-homocysteine + CO2 (R07774, EC 2.1.1.196). Catalysed by precorrin-6B C5,15-methyltransferase / cobalt-precorrin-6B C5,C15-methyltransferase: cobL (MSR1_29580).
11) Cobalt-precorrin 7 <=> Cobalt-precorrin 8. Cobalt-precorrin 7 + S-Adenosyl-L-methionine <=> Cobalt-precorrin 8 + S-Adenosyl-L-homocysteine (R07775, EC 2.1.1.289). Catalysed by precorrin-6B C5,15-methyltransferase / cobalt-precorrin-6B C5,C15-methyltransferase: cobL.
12) Cobalt-precorrin 8 <=> Cobyrinate (R05814, EC 5.4.99.60). Catalysed by precorrin-8X/cobalt-precorrin-8 methylmutase: cobH (MSR1_29590).
13) Cobyrinate <=> Cob(II)yrinate a,c diamide. Cobyrinate + 2 L-Glutamine + 2 ATP + 2 H2O <=> Cob(II)yrinate a,c diamide + 2 L-Glutamate + 2 ADP + 2 Orthophosphate (R05815, EC 6.3.5.11). Catalysed by cobyrinic acid a,c-diamide synthase: cobB_2 (MSR1_23410), cobB_3 (MSR1_29510).

[Tetrahydrofolate biosynthesis, GTP => THF (module M00126, partly present)]
1) GTP <=> Formamidopyrimidine nucleoside triphosphate. Reaction R00428 (folE_1, folE_2), as in step 1 of module M00988.
2) Formamidopyrimidine nucleoside triphosphate <=> 2,5-Diaminopyrimidine nucleoside triphosphate. Reaction R05046 (folE_1, folE_2), as in step 2 of module M00988.
3) 2,5-Diaminopyrimidine nucleoside triphosphate <=> 2,5-Diamino-6-(5'-triphosphoryl-3',4'-trihydroxy-2'-oxopentyl)-amino-4-oxopyrimidine. Reaction R05048 (folE_1, folE_2), as in step 3 of module M00988.
4) 2,5-Diamino-6-(5'-triphosphoryl-3',4'-trihydroxy-2'-oxopentyl)-amino-4-oxopyrimidine <=> 7,8-Dihydroneopterin 3'-triphosphate. Reaction R04639 (folE_1, folE_2), as in step 4 of module M00988.
5) 7,8-Dihydroneopterin 3'-triphosphate <=> Dihydroneopterin phosphate. Reaction R04638. No gene is listed for this step.
6) Dihydroneopterin phosphate <=> 7,8-Dihydroneopterin. Reaction R04621. No gene is listed for this step.
7) 7,8-Dihydroneopterin <=> 6-(Hydroxymethyl)-7,8-dihydropterin. 7,8-Dihydroneopterin <=> Glycolaldehyde + 6-(Hydroxymethyl)-7,8-dihydropterin (R03504, EC 4.1.2.25). Catalysed by 7,8-dihydroneopterin aldolase/epimerase/oxygenase: folB (MSR1_17530).
8) 6-(Hydroxymethyl)-7,8-dihydropterin <=> 6-Hydroxymethyl-7,8-dihydropterin diphosphate. ATP + 6-(Hydroxymethyl)-7,8-dihydropterin <=> AMP + 6-Hydroxymethyl-7,8-dihydropterin diphosphate (R03503, EC 2.7.6.3). Catalysed by 2-amino-4-hydroxy-6-hydroxymethyldihydropteridine diphosphokinase: sulD (MSR1_17520).
9) From the product of step 7: 6-(Hydroxymethyl)-7,8-dihydropterin <=> Dihydropteroate. 6-(Hydroxymethyl)-7,8-dihydropterin + 4-Aminobenzoate <=> Dihydropteroate + H2O (R03066, EC 2.5.1.15). Catalysed by dihydropteroate synthase: folP (MSR1_07140).
10) From the product of step 8: 6-Hydroxymethyl-7,8-dihydropterin diphosphate <=> Dihydropteroate. 6-Hydroxymethyl-7,8-dihydropterin diphosphate + 4-Aminobenzoate <=> Diphosphate + Dihydropteroate (R03067, EC 2.5.1.15). Catalysed by dihydropteroate synthase: folP.
11) Dihydropteroate <=> Dihydrofolate. ATP + Dihydropteroate + L-Glutamate <=> ADP + Orthophosphate + Dihydrofolate (R02237, EC 6.3.2.12, 6.3.2.17). Catalysed by dihydrofolate synthase / folylpolyglutamate synthase: fgs (MSR1_05700).
12) Dihydrofolate <=> Tetrahydrofolate. Reaction R00936 or R00939. No gene is listed for this step.

[KDO2-lipid A biosynthesis, Raetz pathway, LpxL-LpxM type (module M00060, partly present)]
1) UDP-N-acetyl-alpha-D-glucosamine <=> UDP-3-O-(3-hydroxytetradecanoyl)-N-acetylglucosamine. (3R)-3-Hydroxytetradecanoyl-[acyl-carrier protein] + UDP-N-acetyl-alpha-D-glucosamine <=> Acyl-carrier protein + UDP-3-O-(3-hydroxytetradecanoyl)-N-acetylglucosamine (R04567, EC 2.3.1.129). Catalysed by UDP-N-acetylglucosamine acyltransferase: lpxA (MSR1_10640).
2) UDP-3-O-(3-hydroxytetradecanoyl)-N-acetylglucosamine <=> UDP-3-O-(3-hydroxytetradecanoyl)-D-glucosamine. UDP-3-O-(3-hydroxytetradecanoyl)-N-acetylglucosamine + H2O <=> UDP-3-O-(3-hydroxytetradecanoyl)-D-glucosamine + Acetate (R04587, EC 3.5.1.108). Catalysed by UDP-3-O-[3-hydroxymyristoyl] N-acetylglucosamine deacetylase: lpxC (MSR1_38100).
3) UDP-3-O-(3-hydroxytetradecanoyl)-D-glucosamine <=> UDP-2,3-bis(3-hydroxytetradecanoyl)glucosamine. UDP-3-O-(3-hydroxytetradecanoyl)-D-glucosamine + (3R)-3-Hydroxytetradecanoyl-[acyl-carrier protein] <=> UDP-2,3-bis(3-hydroxytetradecanoyl)glucosamine + Acyl-carrier protein (R04550, EC 2.3.1.191). Catalysed by UDP-3-O-[3-hydroxymyristoyl] glucosamine N-acyltransferase: lpxD (MSR1_10620).
4) UDP-2,3-bis(3-hydroxytetradecanoyl)glucosamine <=> Lipid X. UDP-2,3-bis(3-hydroxytetradecanoyl)glucosamine + H2O <=> UMP + Lipid X (R04549, EC 3.6.1.54). Catalysed by UDP-2,3-diacylglucosamine hydrolase: MSR1_10650.
5) UDP-2,3-bis(3-hydroxytetradecanoyl)glucosamine + Lipid X <=> Lipid A disaccharide. UDP-2,3-bis(3-hydroxytetradecanoyl)glucosamine + Lipid X <=> UDP + Lipid A disaccharide (R04606, EC 2.4.1.182). Catalysed by lipid-A-disaccharide synthase: lpxB (MSR1_10660).
6) Lipid A disaccharide <=> 2,3,2'3'-Tetrakis(3-hydroxytetradecanoyl)-D-glucosaminyl-1,6-beta-D-glucosamine 1,4'-bisphosphate. ATP + Lipid A disaccharide <=> ADP + 2,3,2'3'-Tetrakis(3-hydroxytetradecanoyl)-D-glucosaminyl-1,6-beta-D-glucosamine 1,4'-bisphosphate (R04657, EC 2.7.1.130). Catalysed by tetraacyldisaccharide 4'-kinase: lpxK (MSR1_01390).
7) 2,3,2'3'-Tetrakis(3-hydroxytetradecanoyl)-D-glucosaminyl-1,6-beta-D-glucosamine 1,4'-bisphosphate <=> 3-Deoxy-D-manno-octulosonyl-lipid IV(A). 2,3,2'3'-Tetrakis(3-hydroxytetradecanoyl)-D-glucosaminyl-1,6-beta-D-glucosamine 1,4'-bisphosphate + CMP-3-deoxy-D-manno-octulosonate <=> 3-Deoxy-D-manno-octulosonyl-lipid IV(A) + CMP (R04658, EC 2.4.99.12). Catalysed by 3-deoxy-D-manno-octulosonic-acid transferase: waaA (MSR1_01380).
8) 3-Deoxy-D-manno-octulosonyl-lipid IV(A) <=> KDO2-lipid IVA. 3-Deoxy-D-manno-octulosonyl-lipid IV(A) + CMP-3-deoxy-D-manno-octulosonate <=> KDO2-lipid IVA + CMP (R05074, EC 2.4.99.13). Catalysed by 3-deoxy-D-manno-octulosonic-acid transferase: waaA.
9) KDO2-lipid IVA <=> Lauroyl-KDO2-lipid IV(A). Dodecanoyl-[acyl-carrier protein] + KDO2-lipid IVA <=> Lauroyl-KDO2-lipid IV(A) + Acyl-carrier protein (R05146, EC 2.3.1.241). Catalysed by Kdo2-lipid IVA lauroyltransferase/acyltransferase: msbB (MSR1_01400).
10) Lauroyl-KDO2-lipid IV(A) <=> KDO2-lipid A. Reaction R05075. No gene is listed for this step.

[Cobalamin biosynthesis, aerobic, uroporphyrinogen III => precorrin 2 => cobyrinate a,c-diamide (module M00925, partly present)]
1) Uroporphyrinogen III <=> Precorrin 2. Reaction R03194 (cysG_1, cysG_2, cobA), as in step 1 of module M00924.
2) Precorrin 2 <=> Precorrin 3A. S-Adenosyl-L-methionine + Precorrin 2 <=> S-Adenosyl-L-homocysteine + Precorrin 3A + H+ (R03948, EC 2.1.1.130). Catalysed by precorrin-2/cobalt-factor-2 C20-methyltransferase: cobI.
3) Precorrin 3A <=> Precorrin 3B. Reaction R05217. No gene is listed for this step.
4) Precorrin 3B <=> Precorrin 4. S-Adenosyl-L-methionine + Precorrin 3B <=> S-Adenosyl-L-homocysteine + Precorrin 4 (R05180, EC 2.1.1.131). Catalysed by cobalt-precorrin 5A hydrolase / cobalt-factor III methyltransferase / precorrin-3B C17-methyltransferase: cobJ.
5) Precorrin 4 <=> Precorrin 5. S-Adenosyl-L-methionine + Precorrin 4 <=> S-Adenosyl-L-homocysteine + Precorrin 5 (R05181, EC 2.1.1.133). Catalysed by precorrin-4/cobalt-precorrin-4 C11-methyltransferase: cobM.
6) Precorrin 5 <=> Precorrin 6X. Reaction R05219. No gene is listed for this step.
7) Precorrin 6X <=> Precorrin 6Y. Precorrin 6Y + NADP+ <=> Precorrin 6X + NADPH + H+ (R05150, EC 1.3.1.54). Catalysed by precorrin-6A/cobalt-precorrin-6A reductase: cobK.
8) Precorrin 6Y <=> Precorrin 8X. 2 S-Adenosyl-L-methionine + Precorrin 6Y <=> 2 S-Adenosyl-L-homocysteine + Precorrin 8X + CO2 (R05149, EC 2.1.1.132). Catalysed by precorrin-6B C5,15-methyltransferase / cobalt-precorrin-6B C5,C15-methyltransferase: cobL.
9) Precorrin 8X <=> Hydrogenobyrinate (R05177, EC 5.4.99.61). Catalysed by precorrin-8X/cobalt-precorrin-8 methylmutase: cobH.
10) Hydrogenobyrinate <=> Hydrogenobyrinate a,c diamide. Hydrogenobyrinate + 2 L-Glutamine + 2 ATP + 2 H2O <=> Hydrogenobyrinate a,c diamide + 2 Orthophosphate + 2 L-Glutamate + 2 ADP (R05224, EC 6.3.5.9). Catalysed by cobyrinic acid a,c-diamide synthase: cobB_2, cobB_3.
11) Hydrogenobyrinate a,c diamide <=> Cob(II)yrinate a,c diamide. Hydrogenobyrinate a,c diamide + Cobalt ion + ATP + H2O <=> Cob(II)yrinate a,c diamide + Orthophosphate + ADP + H+ (R05227, EC 6.6.1.2). Catalysed by cobaltochelatase CobN: cobN (MSR1_13640); cobaltochelatase CobS: cobS_1 (MSR1_23270); cobaltochelatase CobT: cobT (MSR1_23280).

[Riboflavin biosynthesis, plants and bacteria, GTP => riboflavin/FMN/FAD (module M00125, partly present)]
1) GTP <=> 2,5-Diamino-6-(5-phospho-D-ribosylamino)pyrimidin-4(3H)-one. GTP + 4 H2O <=> Formate + 2,5-Diamino-6-(5-phospho-D-ribosylamino)pyrimidin-4(3H)-one + 2 Orthophosphate (R00425, EC 3.5.4.25). Catalysed by GTP cyclohydrolase II: ribA (MSR1_31930); 3,4-dihydroxy 2-butanone 4-phosphate synthase / GTP cyclohydrolase II: ribBA (MSR1_10900).
2) 2,5-Diamino-6-(5-phospho-D-ribosylamino)pyrimidin-4(3H)-one <=> 5-Amino-6-(5'-phosphoribosylamino)uracil. 2,5-Diamino-6-(5-phospho-D-ribosylamino)pyrimidin-4(3H)-one + H2O <=> 5-Amino-6-(5'-phosphoribosylamino)uracil + Ammonia (R03459, EC 3.5.4.26). Catalysed by diaminohydroxyphosphoribosylaminopyrimidine deaminase / 5-amino-6-(5-phosphoribosylamino)uracil reductase: ribD (MSR1_10880).
3) 5-Amino-6-(5'-phosphoribosylamino)uracil <=> 5-Amino-6-(5'-phospho-D-ribitylamino)uracil. 5-Amino-6-(5'-phospho-D-ribitylamino)uracil + NADP+ <=> 5-Amino-6-(5'-phosphoribosylamino)uracil + NADPH + H+ (R03458, EC 1.1.1.193). Catalysed by diaminohydroxyphosphoribosylaminopyrimidine deaminase / 5-amino-6-(5-phosphoribosylamino)uracil reductase: ribD.
4) 5-Amino-6-(5'-phospho-D-ribitylamino)uracil <=> 5-Amino-6-(1-D-ribitylamino)uracil. Reaction R07280. No gene is listed for this step.
5) New starting compound: D-Ribulose 5-phosphate <=> L-3,4-Dihydroxybutan-2-one 4-phosphate. D-Ribulose 5-phosphate <=> L-3,4-Dihydroxybutan-2-one 4-phosphate + Formate (R07281, EC 4.1.99.12). Catalysed by 3,4-dihydroxy 2-butanone 4-phosphate synthase / GTP cyclohydrolase II: ribBA.
